Ubiquinone and other terpenoid-quinone biosynthesis in Bacteroides fragilis 638R
Subsystem of AGORA2 Bacteroides fragilis 638R, a genome-scale metabolic model of Bacteroides fragilis 638R, version 2.01. It holds 27 reactions and 7 genes.

- 2-Octaprenyl-3-methyl-6-methoxy-1,4-benzoquinone + NADPH + O2 => H2O + NADP+ + 2-Octaprenyl-3-methyl-5-hydroxy-6-methoxy-1,4-benzoquinone in the cytosol. oxidoreductase (EC 1.14.13.-), no gene assigned.
- S-Adenosyl-L-methionine + 2-Octaprenyl-3-methyl-5-hydroxy-6-methoxy-1,4-benzoquinone <=> S-Adenosyl-L-homocysteine + Ubiquinone-8 in the cytosol. 3-demethylubiquinone-9 3-o-methyltransferase (EC 2.1.1.64), no gene assigned.
- S-Adenosyl-L-homocysteine + Menaquinol 7 + NADP+ => 2-Demethylmenaquinone 7 + S-Adenosyl-L-methionine + NADPH in the cytosol. S-adenosylmethione,2-demthylmenaquinone methyltransferase (menaquinone 7), no gene assigned.
- 2-Demethylmenaquinone 7 + CO2 + NADH + Diphosphate => 1,4-Dihydroxy-2-naphthoate + all-trans-Heptaprenyl diphosphate + NAD+ in the cytosol. 1,4-dihydroxy-2-naphthoate polyprenyltransferase (EC 2.5.1.74), no gene assigned.
- 1,4-Dihydroxy-2-naphthoate + Phytyl diphosphate <=> CO2 + Demethylphylloquinone + H+ + Diphosphate in the cytosol. 1,4-dihydroxy-2-naphthoate octaprenyltransferase (EC 2.5.1.74), encoded by 862962.26.peg.3668.
- S-Adenosyl-L-methionine + Demethylphylloquinone <=> S-Adenosyl-L-homocysteine + H+ + phylloquinone in the cytosol. 2-heptaprenyl-1,4-naphthoquinone methyltransferase (EC 2.1.1.163) (EC 2.1.1.-), encoded by 862962.26.peg.917.
- 2-Demethylmenaquinone 8 + S-Adenosyl-L-methionine <=> S-Adenosyl-L-homocysteine + H+ + Menaquinone 8 in the cytosol. S-adenosylmethione:2-demthylmenaquinone methyltransferase (menaquinone 8), no gene assigned.
- 1,4-Dihydroxy-2-naphthoate + all-trans-Octaprenyl diphosphate => 2-Demethylmenaquinone 8 + CO2 + H+ + Diphosphate in the cytosol. 1,4-dihydroxy-2-naphthoate octaprenyltransferase, no gene assigned.
- 1,4-Dihydroxy-2-naphthoate + H+ + all-trans-Octaprenyl diphosphate => 2-Demethylmenaquinol 8 + CO2 + Diphosphate in the cytosol. 1,4-dihydroxy-2-naphthoate octaprenyltransferase (EC 2.5.1.74), encoded by 862962.26.peg.3668.
- 2-Octaprenyl-3-methyl-5-hydroxy-6-methoxy-1,4-benzoquinol + S-Adenosyl-L-methionine => S-Adenosyl-L-homocysteine + H+ + Ubiquinol-8 in the cytosol. 3-Dimethylubiquinonol 3-methyltransferase (EC 2.1.1.64), no gene assigned.
- 2-Octaprenyl-6-hydroxyphenol + S-Adenosyl-L-methionine => 2-Octaprenyl-6-methoxyphenol + S-Adenosyl-L-homocysteine + H+ in the cytosol. 2-octaprenyl-6-hydroxyphenol methylase (EC 2.1.1.222, 2.1.1.64), no gene assigned.
- 2-Octaprenyl-6-methoxyphenol + O2 => 2-Octaprenyl-6-methoxy-1,4-benzoquinone + H2O in the cytosol. 2-octaprenyl-6-methoxyphenol hydroxylase (EC 1.14.13.-), no gene assigned.
- 2-Octaprenyl-6-methoxyphenol + 2 ATP + 3 H2O + NAD+ => 2-Octaprenyl-6-methoxy-1,4-benzoquinol + 2 ADP + 3 H+ + NADH + 2 phosphate in the cytosol. 2-octaprenyl-6-methoxyphenol hydroxylase (anaerobic) (EC 1.14.13.-), no gene assigned.
- 2-Octaprenyl-6-methoxy-1,4-benzoquinol + S-Adenosyl-L-methionine => 2-Octaprenyl-3-methyl-6-methoxy- 1,4-benzoquinol + S-Adenosyl-L-homocysteine + H+ in the cytosol. 2-Octaprenyl-6-methoxy-benzoquinol methylase (EC 2.1.1.201), no gene assigned.
- 2-Octaprenyl-3-methyl-6-methoxy- 1,4-benzoquinol + 2 ATP + 3 H2O + NAD+ => 2-Octaprenyl-3-methyl-5-hydroxy-6-methoxy-1,4-benzoquinol + 2 ADP + 3 H+ + NADH + 2 phosphate in the cytosol. 2-Octaprenyl-3-methyl-6-methoxy-1,4-benzoquinol hydroxylase (anaerobic) (EC 1.14.13.-), no gene assigned.
- chorismate => 4-hydroxybenzoate + Pyruvate in the cytosol. Chorismate pyruvate lyase (EC 4.1.3.40), no gene assigned.
- 4-hydroxybenzoate + all-trans-Octaprenyl diphosphate => 3-Octaprenyl-4-hydroxybenzoate + Diphosphate in the cytosol. Hydroxybenzoate octaprenyltransferase (EC 2.5.1.39), no gene assigned.
- 3-Octaprenyl-4-hydroxybenzoate + H+ => 2-Octaprenylphenol + CO2 in the cytosol. Octaprenyl-hydroxybenzoate decarboxylase (EC 4.1.1.-), no gene assigned.
- 2-Octaprenylphenol + 2 ATP + 3 H2O + NAD+ => 2-Octaprenyl-6-hydroxyphenol + 2 ADP + 3 H+ + NADH + 2 phosphate in the cytosol. 2-Octaprenylphenol hydroxylase (anaerobic), no gene assigned.
- 2-Oxoglutarate + H+ + Isochorismate <=> 2-Succinyl-6-hydroxy-2,4-cyclohexadiene-1-carboxylate + CO2 + Pyruvate in the cytosol. 2 succinyl 6 hydroxy 2 4 cyclohexadiene 1 carboxylate synthase (EC 4.2.99.20, 2.2.1.9), no gene assigned.
- 2-Succinyl-6-hydroxy-2,4-cyclohexadiene-1-carboxylate => H2O + o-Succinylbenzoate in the cytosol. O-succinylbenzoate-CoA synthase (EC 4.2.1.-), encoded by 862962.26.peg.1334.
- ATP + CoA + o-Succinylbenzoate => AMP + Diphosphate + O-Succinylbenzoyl-CoA in the cytosol. o-succinylbenzoate-CoA ligase (EC 6.2.1.26), encoded by 862962.26.peg.1335.
- H+ + O-Succinylbenzoyl-CoA => 1,4-Dihydroxy-2-naphthoyl-CoA + H2O in the cytosol. 1,4-dihydroxy-2-naphthoyl-CoA synthase, no gene assigned.
- 1,4-Dihydroxy-2-naphthoyl-CoA + H2O => CoA + 1,4-Dihydroxy-2-naphthoate + H+ in the cytosol. 1,4-dihydroxy-2-naphthoyl-CoA hydrolase, no gene assigned.
- O-Succinylbenzoyl-CoA => CoA + 1,4-Dihydroxy-2-naphthoate in the cytosol. naphthoate synthase (EC 4.1.3.36), encoded by 862962.26.peg.1333.
- chorismate <=> Isochorismate in the cytosol. isochorismate synthase (EC 5.4.99.6), encoded by 862962.26.peg.1330 or 862962.26.peg.1330.
- 2-Oxoglutarate + H+ + Isochorismate => 2-Succinyl-5-enolpyruvyl-6-hydroxy-3-cyclohexene-1-carboxylate + CO2 in the cytosol. 2-succinyl-5-enolpyruvyl-6-hydroxy-3-cyclohexene-1-carboxylic-acid synthase (EC 2.2.1.9), encoded by 862962.26.peg.1331.